Pathway: Nucleotide metabolism - Parazoarcus communis
KEGG pathway acom01232
Organism: Parazoarcus communis (Prokaryotes > Bacteria > Betaproteobacteria > Parazoarcus)
Genes are placed on KEGG's reference pathway by orthology. The organism may not use every step.
Class: Pathway map

Guanine ribonucleotide biosynthesis, IMP => GDP,GTP (module M00050, complete in this genome):
Step 1: IMP => Xanthosine 5'-phosphate. IMP + NAD+ + H2O <=> Xanthosine 5'-phosphate + NADH + H+ (R01130, EC 1.1.1.205). Catalysed by IMP dehydrogenase: CEW83_05130.
Step 2: Xanthosine 5'-phosphate => GMP. ATP + Xanthosine 5'-phosphate + Ammonia <=> AMP + Diphosphate + GMP (R01230, EC 6.3.5.2). Catalysed by GMP synthase (glutamine-hydrolysing): CEW83_05125. Alternatively: ATP + Xanthosine 5'-phosphate + L-Glutamine + H2O <=> AMP + Diphosphate + GMP + L-Glutamate (R01231, EC 6.3.5.2). Catalysed by GMP synthase (glutamine-hydrolysing): CEW83_05125.
Step 3: GMP <=> GDP. ATP + GMP <=> ADP + GDP (R00332, EC 2.7.4.8). Catalysed by guanylate kinase: CEW83_15735.
Step 4: GDP <=> GTP. ATP + GDP <=> ADP + GTP (R00330, EC 2.7.4.6). Catalysed by nucleoside-diphosphate kinase: CEW83_19030.

Pyrimidine ribonucleotide biosynthesis, UMP => UDP/UTP,CDP/CTP (module M00052, complete in this genome):
Step 1: UMP <=> UDP. ATP + UMP <=> ADP + UDP (R00158, EC 2.7.4.22). Catalysed by uridylate kinase: CEW83_04775.
Step 2: UDP <=> UTP. ATP + UDP <=> ADP + UTP (R00156, EC 2.7.4.6). Catalysed by nucleoside-diphosphate kinase: CEW83_19030.
Step 3: UTP => CTP. ATP + UTP + Ammonia <=> ADP + Orthophosphate + CTP (R00571, EC 6.3.4.2). Catalysed by CTP synthase: pyrG (CEW83_01280). Alternatively: ATP + UTP + L-Glutamine + H2O <=> ADP + Orthophosphate + CTP + L-Glutamate (R00573, EC 6.3.4.2). Catalysed by CTP synthase: pyrG.
Step 4: CTP <=> CDP. ATP + CDP <=> ADP + CTP (R00570, EC 2.7.4.6). Catalysed by nucleoside-diphosphate kinase: CEW83_19030.

Adenine ribonucleotide degradation, AMP => Urate (module M00958, complete in this genome):
Step 1: AMP => IMP. Reaction R00181. No gene is listed for this step.
Step 2: IMP => Inosine. IMP + H2O <=> Inosine + Orthophosphate (R01126, EC 3.1.3.5). Catalysed by 5'/3'-nucleotidase: CEW83_00800.
Step 3: From the substrate of step 1: AMP => Adenosine. AMP + H2O <=> Adenosine + Orthophosphate (R00183, EC 3.1.3.5). Catalysed by 5'/3'-nucleotidase: CEW83_00800.
Step 4: Adenosine => Inosine. Adenosine + H2O <=> Inosine + Ammonia (R01560, EC 3.5.4.4). Catalysed by purine-nucleoside/S-methyl-5'-thioadenosine phosphorylase / adenosine deaminase: CEW83_00260.
Step 5: Inosine <=> Hypoxanthine. Inosine + Orthophosphate <=> Hypoxanthine + alpha-D-Ribose 1-phosphate (R01863, EC 2.4.2.1). Catalysed by purine-nucleoside/S-methyl-5'-thioadenosine phosphorylase / adenosine deaminase: CEW83_00260; purine/pyrimidine-nucleoside phosphorylase: CEW83_08015.
Step 6: Hypoxanthine => Xanthine. Hypoxanthine + NAD+ + H2O <=> Xanthine + NADH + H+ (R01768, EC 1.17.1.4). Catalysed by xanthine dehydrogenase small subunit: xdhA (CEW83_08195); xanthine dehydrogenase large subunit: xdhB (CEW83_08200).
Step 7: Xanthine => Urate. Xanthine + NAD+ + H2O <=> Urate + NADH + H+ (R02103, EC 1.17.1.4). Catalysed by xanthine dehydrogenase small subunit: xdhA; xanthine dehydrogenase large subunit: xdhB.

Adenine ribonucleotide biosynthesis, IMP => ADP,ATP (module M00049, complete in this genome):
Step 1: IMP => N6-(1,2-Dicarboxyethyl)-AMP. GTP + IMP + L-Aspartate <=> GDP + Orthophosphate + N6-(1,2-Dicarboxyethyl)-AMP (R01135, EC 6.3.4.4). Catalysed by adenylosuccinate synthase: CEW83_19105.
Step 2: N6-(1,2-Dicarboxyethyl)-AMP => AMP. N6-(1,2-Dicarboxyethyl)-AMP <=> Fumarate + AMP (R01083, EC 4.3.2.2). Catalysed by adenylosuccinate lyase: CEW83_18495.
Step 3: AMP <=> ADP. ATP + AMP <=> 2 ADP (R00127, EC 2.7.4.3). Catalysed by adenylate kinase: CEW83_08070.
Step 4: ADP <=> ATP. ATP + NDP <=> ADP + Nucleoside triphosphate (R00331, EC 2.7.4.6). Catalysed by nucleoside-diphosphate kinase: CEW83_19030.

Guanine ribonucleotide degradation, GMP => Urate (module M00959, complete in this genome):
Step 1: GMP => Guanosine. GMP + H2O <=> Guanosine + Orthophosphate (R01227, EC 3.1.3.5). Catalysed by 5'/3'-nucleotidase: CEW83_00800.
Step 2: Guanosine <=> Guanine. Guanosine + Orthophosphate <=> Guanine + alpha-D-Ribose 1-phosphate (R02147, EC 2.4.2.1). Catalysed by purine-nucleoside/S-methyl-5'-thioadenosine phosphorylase / adenosine deaminase: CEW83_00260; purine/pyrimidine-nucleoside phosphorylase: CEW83_08015.
Step 3: Guanine => Xanthine. Guanine + H2O <=> Xanthine + Ammonia (R01676, EC 3.5.4.3). Catalysed by guanine deaminase: guaD (CEW83_08480).
Step 4: Xanthine => Urate. Reaction R02103 (xdhA, xdhB), as in step 7 of module M00958.

Deoxyribonucleotide biosynthesis, ADP/GDP/CDP/UDP => dATP/dGTP/dCTP/dUTP (module M00053, partly present):
Step 1: ADP => dADP. dADP + Thioredoxin disulfide + H2O <=> Thioredoxin + ADP (R02017, EC 1.17.4.1). Catalysed by ribonucleoside-diphosphate reductase alpha chain: CEW83_06175.
Step 2: dADP <=> dATP. ATP + dADP <=> ADP + dATP (R01137, EC 2.7.4.6). Catalysed by nucleoside-diphosphate kinase: CEW83_19030.
Step 3: New starting compound: GDP => dGDP. dGDP + Thioredoxin disulfide + H2O <=> GDP + Thioredoxin (R02019, EC 1.17.4.1). Catalysed by ribonucleoside-diphosphate reductase alpha chain: CEW83_06175.
Step 4: dGDP <=> dGTP. ATP + dGDP <=> ADP + dGTP (R01857, EC 2.7.4.6). Catalysed by nucleoside-diphosphate kinase: CEW83_19030.
Step 5: New starting compound: CDP => dCDP. dCDP + Thioredoxin disulfide + H2O <=> Thioredoxin + CDP (R02024, EC 1.17.4.1). Catalysed by ribonucleoside-diphosphate reductase alpha chain: CEW83_06175.
Step 6: dCDP <=> dCTP. ATP + dCDP <=> ADP + dCTP (R02326, EC 2.7.4.6). Catalysed by nucleoside-diphosphate kinase: CEW83_19030.
Step 7: New starting compound: UDP <=> dUDP. dUDP + Thioredoxin disulfide + H2O <=> Thioredoxin + UDP (R02018, EC 1.17.4.1). Catalysed by ribonucleoside-diphosphate reductase alpha chain: CEW83_06175.
Step 8: dUDP <=> dUTP. ATP + dUDP <=> ADP + dUTP (R02331, EC 2.7.4.6). Catalysed by nucleoside-diphosphate kinase: CEW83_19030.

Pyrimidine deoxyribonucleotide biosynthesis, UDP => dTTP (module M00938, partly present):
Step 1: UDP <=> dUDP. Reaction R02018 (CEW83_06175), as in step 7 of module M00053.
Step 2: dUDP <=> dUTP. Reaction R02331 (CEW83_19030), as in step 8 of module M00053.
Step 3: dUTP => dUMP. dUTP + H2O <=> dUMP + Diphosphate (R02100, EC 3.6.1.23). Catalysed by dUTP diphosphatase: CEW83_09860.
Step 4: dUMP => dTMP. dUMP + 5,10-Methylenetetrahydrofolate <=> Dihydrofolate + dTMP (R02101, EC 2.1.1.45). Catalysed by thymidylate synthase: CEW83_19490.
Step 5: dTMP => dTDP. ATP + dTMP <=> ADP + dTDP (R02094, EC 2.7.4.9). Catalysed by dTMP kinase: CEW83_03950.
Step 6: dTDP <=> dTTP. ATP + dTDP <=> ADP + dTTP (R02093, EC 2.7.4.6). Catalysed by nucleoside-diphosphate kinase: CEW83_19030.

Further reactions:
  AMP => Adenine. AMP + H2O <=> Adenine + D-Ribose 5-phosphate (R00182, EC 3.2.2.4). Catalysed by AMP nucleosidase: CEW83_14645.
  Adenine => Hypoxanthine. Adenine + H2O <=> Hypoxanthine + Ammonia (R01244, EC 3.5.4.2). Catalysed by adenine deaminase: CEW83_13845.
  Hypoxanthine => IMP. IMP + Diphosphate <=> Hypoxanthine + 5-Phospho-alpha-D-ribose 1-diphosphate (R01132, EC 2.4.2.8). Catalysed by hypoxanthine phosphoribosyltransferase: CEW83_20015.
  dGTP => Deoxyguanosine. dGTP + H2O <=> Deoxyguanosine + Triphosphate (R01856, EC 3.1.5.1). Catalysed by dGTPase: CEW83_12465.
  dGMP => Deoxyguanosine. dGMP + H2O <=> Deoxyguanosine + Orthophosphate (R01968, EC 3.1.3.5). Catalysed by 5'/3'-nucleotidase: CEW83_00800.
  Guanine => GMP. GMP + Diphosphate <=> Guanine + 5-Phospho-alpha-D-ribose 1-diphosphate (R01229, EC 2.4.2.22, 2.4.2.8). Catalysed by hypoxanthine phosphoribosyltransferase: CEW83_20015; xanthine phosphoribosyltransferase: xpt (CEW83_00150).
  dGMP <=> dGDP. ATP + dGMP <=> ADP + dGDP (R02090, EC 2.7.4.8). Catalysed by guanylate kinase: CEW83_15735.
  Cytosine => Uracil. Cytosine + H2O <=> Uracil + Ammonia (R00974, EC 3.5.4.1). Catalysed by cytosine/creatinine deaminase: CEW83_05625.
  Uracil => UMP. UMP + Diphosphate <=> Uracil + 5-Phospho-alpha-D-ribose 1-diphosphate (R00966, EC 2.4.2.9). Catalysed by uracil phosphoribosyltransferase: CEW83_05595, CEW83_20020; pyrimidine operon attenuation protein / uracil phosphoribosyltransferase: CEW83_13320.
  UMP => Uridine. UMP + H2O <=> Uridine + Orthophosphate (R00963, EC 3.1.3.5). Catalysed by 5'/3'-nucleotidase: CEW83_00800.
  Uridine <=> Uracil. Uridine + Orthophosphate <=> Uracil + alpha-D-Ribose 1-phosphate (R01876, EC 2.4.2.2). Catalysed by purine/pyrimidine-nucleoside phosphorylase: CEW83_08015.
  CMP => Cytidine. CMP + H2O <=> Cytidine + Orthophosphate (R00511, EC 3.1.3.5). Catalysed by 5'/3'-nucleotidase: CEW83_00800.
  Cytidine <=> Cytosine. Cytidine + Orthophosphate <=> Cytosine + alpha-D-Ribose 1-phosphate (R02296, EC 2.4.2.2). Catalysed by purine/pyrimidine-nucleoside phosphorylase: CEW83_08015.
  dCTP => dCMP. dCTP + H2O <=> dCMP + Diphosphate (R01668, EC 3.6.1.12). Catalysed by dCTP diphosphatase: CEW83_07045.
  dUMP => dUDP. ATP + dUMP <=> ADP + dUDP (R02098, EC 2.7.4.9). Catalysed by dTMP kinase: CEW83_03950.
  dUMP => Deoxyuridine. dUMP + H2O <=> Deoxyuridine + Orthophosphate (R02102, EC 3.1.3.5). Catalysed by 5'/3'-nucleotidase: CEW83_00800.
  dCMP => Deoxycytidine. dCMP + H2O <=> Deoxycytidine + Orthophosphate (R01664, EC 3.1.3.5). Catalysed by 5'/3'-nucleotidase: CEW83_00800.
  dCTP => dUTP. dCTP + H2O <=> dUTP + Ammonia (R02325, EC 3.5.4.13). Catalysed by dCTP deaminase: CEW83_19475.
  dTMP => Thymidine. dTMP + H2O <=> Thymidine + Orthophosphate (R01569, EC 3.1.3.5). Catalysed by 5'/3'-nucleotidase: CEW83_00800.
  Thymidine <=> Thymine. Thymidine + Orthophosphate <=> Thymine + 2-Deoxy-D-ribose 1-phosphate (R01570, EC 2.4.2.2, 2.4.2.4). Catalysed by thymidine phosphorylase: CEW83_12230; purine/pyrimidine-nucleoside phosphorylase: CEW83_08015.
  dTTP => dTMP. dTTP + H2O <=> dTMP + Diphosphate (R11323, EC 3.6.1.-). Catalysed by nucleoside triphosphate pyrophosphatase: CEW83_19810.
  Adenosine <=> AMP. ATP + Adenosine <=> ADP + AMP (R00185, EC 2.7.1.20). Catalysed by adenosine kinase: CEW83_18285.
  Adenosine <=> Adenine. Adenosine + Orthophosphate <=> Adenine + alpha-D-Ribose 1-phosphate (R01561, EC 2.4.2.1). Catalysed by purine-nucleoside/S-methyl-5'-thioadenosine phosphorylase / adenosine deaminase: CEW83_00260; purine/pyrimidine-nucleoside phosphorylase: CEW83_08015.
  Xanthine => Xanthosine 5'-phosphate. Xanthosine 5'-phosphate + Diphosphate <=> Xanthine + 5-Phospho-alpha-D-ribose 1-diphosphate (R02142, EC 2.4.2.22, 2.4.2.8). Catalysed by hypoxanthine phosphoribosyltransferase: CEW83_20015; xanthine phosphoribosyltransferase: xpt.
  Xanthosine 5'-phosphate => Xanthosine. Xanthosine 5'-phosphate + H2O <=> Xanthosine + Orthophosphate (R02719, EC 3.1.3.5). Catalysed by 5'/3'-nucleotidase: CEW83_00800.
  Xanthosine <=> Xanthine. Xanthosine + Orthophosphate <=> Xanthine + alpha-D-Ribose 1-phosphate (R02297, EC 2.4.2.1). Catalysed by purine/pyrimidine-nucleoside phosphorylase: CEW83_08015.
  UTP => UMP. UTP + H2O <=> UMP + Diphosphate (R00662, EC 3.6.1.-). Catalysed by nucleoside triphosphate pyrophosphatase: CEW83_19810; UTP pyrophosphatase: CEW83_13660.
  CTP => CMP. CTP + H2O <=> CMP + Diphosphate (R00515, EC 3.6.1.-). Catalysed by nucleoside triphosphate pyrophosphatase: CEW83_19810.
  XTP => Xanthosine 5'-phosphate. XTP + H2O <=> Xanthosine 5'-phosphate + Diphosphate (R02720, EC 3.6.1.66). Catalysed by XTP/dITP diphosphohydrolase: rdgB (CEW83_15645).
  dIDP <=> dITP. ATP + dIDP <=> ADP + dITP (R03530, EC 2.7.4.6). Catalysed by nucleoside-diphosphate kinase: CEW83_19030.
  dITP => 2'-Deoxyinosine 5'-phosphate. dITP + H2O <=> 2'-Deoxyinosine 5'-phosphate + Diphosphate (R03531, EC 3.6.1.66). Catalysed by XTP/dITP diphosphohydrolase: rdgB.
  2'-Deoxyinosine 5'-phosphate => Deoxyinosine. 2'-Deoxyinosine 5'-phosphate + H2O <=> Deoxyinosine + Orthophosphate (R12958, EC 3.1.3.5). Catalysed by 5'/3'-nucleotidase: CEW83_00800.
  IDP <=> ITP. ATP + IDP <=> ADP + ITP (R00722, EC 2.7.4.6). Catalysed by nucleoside-diphosphate kinase: CEW83_19030.
  dAMP <=> dADP. ATP + dAMP <=> ADP + dADP (R01547, EC 2.7.4.3). Catalysed by adenylate kinase: CEW83_08070.
  dAMP => Deoxyadenosine. dAMP + H2O <=> Deoxyadenosine + Orthophosphate (R02088, EC 3.1.3.5). Catalysed by 5'/3'-nucleotidase: CEW83_00800.

Modules complete in this genome:
  Adenine ribonucleotide biosynthesis, IMP => ADP,ATP (M00049)
  Guanine ribonucleotide biosynthesis, IMP => GDP,GTP (M00050)
  Pyrimidine ribonucleotide biosynthesis, UMP => UDP/UTP,CDP/CTP (M00052)
  Guanine ribonucleotide degradation, GMP => Urate (M00959)
  Adenine ribonucleotide degradation, AMP => Urate (M00958)
